The Consensus Genome-Scale Metabolic Model of Yeast (hongzhonglu/digital_cell_course): Vitamin b6 metabolism
Organism: Saccharomyces cerevisiae S288C
5 reactions and 1 gene.

1. pyridoxamine 5'-phosphate oxidase, EC 1.4.3.5
   H2O + oxygen + pyridoxamine 5'-phosphate -> ammonium + hydrogen peroxide + pyridoxal 5'-phosphate  (cytoplasm)
   Genes: PDX3

2. pyridoxine 5'-phosphate oxidase, EC 1.4.3.5
   oxygen + pyridoxine 5'-phosphate -> hydrogen peroxide + pyridoxal 5'-phosphate  (cytoplasm)
   Genes: PDX3
   Note: rxnDirection curated (PR #227)

3. pyridoxine oxidase, EC 1.4.3.5
   oxygen + pyridoxine -> hydrogen peroxide + pyridoxal  (cytoplasm)
   Genes: PDX3

4. pyridoxal oxidase, EC 1.4.3.5
   ammonium + 2 H2O + 0.5 oxygen + pyridoxal -> 2 hydrogen peroxide + pyridoxamine  (cytoplasm)
   Genes: PDX3

5. pyridoxamine phosphatase
   H2O + pyridoxamine 5'-phosphate -> phosphate + pyridoxamine  (cytoplasm)